BO (cumbof/muODE): PWY-8279
Organism: an organism or community that the file does not name
113 reactions and 15 genes.

reaction | equation | compartment | EC | gene rule | PMID
rxn00873_c0: Butanoate:CoA ligase (AMP-forming) | ATP + CoA + Butyrate → H+ + AMP + PPi + Butyryl-CoA | cytosol | 6.2.1.2, 6.2.1.3 | CP012938_1_2187 or CP012938_1_2779 or CP012938_1_3602 or CP012938_1_3805 | -
rxn00947_c0: Palmitate:CoA ligase (AMP-forming) | ATP + CoA + Palmitate → H+ + AMP + PPi + Palmitoyl-CoA | cytosol | 6.2.1.2, 6.2.1.3 | CP012938_1_2187 or CP012938_1_2779 or CP012938_1_3602 or CP012938_1_3805 | -
rxn05247_c0: FACOAL140(ISO) | ATP + CoA + fa1 → AMP + PPi + fa1coa | cytosol | 6.2.1.2, 6.2.1.3 | CP012938_1_2187 or CP012938_1_2779 or CP012938_1_3602 or CP012938_1_3805 | -
rxn05248_c0: FACOAL150(anteiso) | ATP + CoA + fa4 → AMP + PPi + fa4coa | cytosol | 6.2.1.2, 6.2.1.3 | CP012938_1_2187 or CP012938_1_2779 or CP012938_1_3602 or CP012938_1_3805 | -
rxn05249_c0: FACOAL150(ISO) | ATP + CoA + fa3 → AMP + PPi + fa3coa | cytosol | 6.2.1.2, 6.2.1.3 | CP012938_1_2187 or CP012938_1_2779 or CP012938_1_3602 or CP012938_1_3805 | -
rxn05250_c0: FACOAL160(ISO) | ATP + CoA + fa6 → AMP + PPi + fa6coa | cytosol | 6.2.1.2, 6.2.1.3 | CP012938_1_2187 or CP012938_1_2779 or CP012938_1_3602 or CP012938_1_3805 | -
rxn05251_c0: FACOAL170(anteiso) | ATP + CoA + fa12 → AMP + PPi + fa12coa | cytosol | 6.2.1.2, 6.2.1.3 | CP012938_1_2187 or CP012938_1_2779 or CP012938_1_3602 or CP012938_1_3805 | -
rxn05252_c0: FACOAL170(ISO) | ATP + CoA + fa11 → AMP + PPi + fa11coa | cytosol | 6.2.1.2, 6.2.1.3 | CP012938_1_2187 or CP012938_1_2779 or CP012938_1_3602 or CP012938_1_3805 | -
rxn05329_c0: (3R)-3-Hydroxybutanoyl-[acyl-carrier-protein] hydro-lyase | (R)-3-Hydroxybutanoyl-[acyl-carrier protein] → H2O + But-2-enoyl-[acyl-carrier protein] | cytosol | 4.2.1.59 | CP012938_1_4413 | -
rxn05353_c0: Butyryl-[acyl-carrier protein]:malonyl-CoA C-acyltransferase(decarboxylating, oxoacyl- and enoyl-reducing and thioester-hydrolysing) | H+ + NADPH + But-2-enoyl-[acyl-carrier protein] → NADP + Butyryl-ACP | cytosol | 1.3.1.10, 1.3.1.104, 1.3.1.39 | CP012938_1_1616 | -
rxn05346_c0: butyryl-[acyl-carrier protein]:malonyl-[acyl-carrier-protein] C-acyltransferase (decarboxylating) | H+ + Butyryl-ACP + Malonyl-acyl-carrierprotein- → CO2 + 3-Oxohexanoyl-[acp] + ACP | cytosol | 2.3.1.85, 2.3.1.86 | CP012938_1_2779 or CP012938_1_3429 or CP012938_1_3602 or CP012938_1_3805 or CP012938_1_3885 or CP012938_1_4000 or CP012938_1_4008 or CP012938_1_536 | -
rxn05337_c0: (3R)-3-Hydroxyhexanoyl-[acyl-carrier-protein]:NADP+ oxidoreductase | NADP + D-3-Hydroxyhexanoyl-[acp] ⇌ H+ + NADPH + 3-Oxohexanoyl-[acp] | cytosol | 2.3.1.85, 2.3.1.86 | CP012938_1_2779 or CP012938_1_3602 or CP012938_1_3805 or CP012938_1_3838 or CP012938_1_4009 | -
rxn07981_c0: 3-hydroxyacyl-[acyl-carrier-protein] dehydratase (n-C4:0) | (R)-3-Hydroxyacyl-[acyl-carrier protein] ⇌ H2O + But-2-enoyl-[acyl-carrier protein] | cytosol | 4.2.1.59 | CP012938_1_4413 | -
rxn05330_c0: (3R)-3-Hydroxybutanoyl-[acyl-carrier-protein] hydro-lyase | D-3-Hydroxyhexanoyl-[acp] ⇌ H2O + (2E)-Hexenoyl-[acp] | cytosol | 2.3.1.85, 2.3.1.86 | CP012938_1_2779 or CP012938_1_3602 or CP012938_1_3805 or CP012938_1_4413 | -
rxn05357_c0: Hexanoyl-[acyl-carrier protein]:oxoacyl- and enoyl-reducing and thioester-hydrolysing) | H+ + NADPH + (2E)-Hexenoyl-[acp] → NADP + Hexanoyl-ACP | cytosol | 2.3.1.85, 2.3.1.86 | CP012938_1_1616 or CP012938_1_2779 or CP012938_1_3602 or CP012938_1_3805 | -
rxn05350_c0: hexanoyl-[acyl-carrier protein]:malonyl-[acyl-carrier-protein] C-acyltransferase (decarboxylating) | H+ + Hexanoyl-ACP + Malonyl-acyl-carrierprotein- → CO2 + 3-oxooctanoyl-acp + ACP | cytosol | 2.3.1.85, 2.3.1.86 | CP012938_1_2779 or CP012938_1_3429 or CP012938_1_3602 or CP012938_1_3805 or CP012938_1_3885 or CP012938_1_4000 or CP012938_1_4008 or CP012938_1_536 | -
rxn05341_c0: (3R)-3-Hydroxyoctanoyl-[acyl-carrier-protein]:NADP+ oxidoreductase | NADP + (R)-3-Hydroxyoctanoyl-[acyl-carrier protein] ⇌ H+ + NADPH + 3-oxooctanoyl-acp | cytosol | 2.3.1.85, 2.3.1.86 | CP012938_1_2779 or CP012938_1_3602 or CP012938_1_3805 or CP012938_1_3838 or CP012938_1_4009 | -
rxn05332_c0: (3R)-3-Hydroxypalmitoyl-[acyl-carrier-protein] hydro-lyase | R-3-hydroxypalmitoyl-acyl-carrierprotein- ⇌ H2O + (2E)-Hexadecenoyl-[acp] | cytosol | 2.3.1.85, 2.3.1.86 | CP012938_1_2779 or CP012938_1_3602 or CP012938_1_3805 or CP012938_1_4413 | -
rxn05354_c0: Hexadecanoyl-[acyl-carrier protein:malonyl-CoA C-acyltransferase(decarboxylating, oxoacyl- and enoyl-reducing and thioester-hydrolysing) | H+ + NADPH + (2E)-Hexadecenoyl-[acp] → NADP + hexadecanoyl-acp | cytosol | 2.3.1.85, 2.3.1.86 | CP012938_1_1616 or CP012938_1_2779 or CP012938_1_3602 or CP012938_1_3805 | -
rxn08393_c0: trans hexadecenoyl-[acp] reductase (NADPH, B-specific) | H+ + NADPH + (2E)-Hexadecenoyl-[acp] ⇌ NADP + Palmitoyl-ACP | cytosol | 1.3.1.10, 1.3.1.104, 1.3.1.39 | CP012938_1_1616 | -
rxn08001_c0: 3-oxoacyl-[acyl-carrier-protein] synthase (n-C18:0) | H+ + Malonyl-acyl-carrierprotein- + Palmitoyl-ACP → CO2 + ACP + 3-Oxooctadecanoyl-[acyl-carrier protein] | cytosol | 2.3.1.179, 2.3.1.41 | CP012938_1_3429 or CP012938_1_4000 or CP012938_1_4008 | -
rxn07992_c0: 3-oxoacyl-[acyl-carrier-protein] reductase (n-C18:0) | H+ + NADPH + 3-Oxooctadecanoyl-[acyl-carrier protein] ⇌ NADP + R-3-Hydroxyoctadecanoyl-acyl-carrierprotein- | cytosol | 1.1.1.100 | CP012938_1_3838 or CP012938_1_4009 | -
rxn07979_c0: 3-hydroxyacyl-[acyl-carrier-protein] dehydratase (n-C18:0) | R-3-Hydroxyoctadecanoyl-acyl-carrierprotein- → H2O + trans-octadec-2-enoyl-[acyl-carrier protein] | cytosol | 4.2.1.59 | CP012938_1_4413 | -
rxn05334_c0: (3R)-3-Hydroxybutanoyl-[acyl-carrier-protein] hydro-lyase | (R)-3-Hydroxyoctanoyl-[acyl-carrier protein] → H2O + (2E)-Octenoyl-[acp] | cytosol | 2.3.1.85, 2.3.1.86 | CP012938_1_2779 or CP012938_1_3602 or CP012938_1_3805 or CP012938_1_4413 | -
rxn05352_c0: Octanoyl-[acyl-carrier protein]:malonyl-CoA C-acyltransferase(decarboxylating, oxoacyl- and enoyl-reducing and thioester-hydrolysing) | H+ + NADPH + (2E)-Octenoyl-[acp] → NADP + Octanoyl-ACP | cytosol | 2.3.1.85, 2.3.1.86 | CP012938_1_1616 or CP012938_1_2779 or CP012938_1_3602 or CP012938_1_3805 | -
rxn05343_c0: Octanoyl-[acyl-carrier protein]:malonyl-[acyl-carrier-protein] C-acyltransferase (decarboxylating) | H+ + Octanoyl-ACP + Malonyl-acyl-carrierprotein- → CO2 + 3-oxodecanoyl-acp + ACP | cytosol | 2.3.1.85, 2.3.1.86 | CP012938_1_2779 or CP012938_1_3429 or CP012938_1_3602 or CP012938_1_3805 or CP012938_1_3885 or CP012938_1_4000 or CP012938_1_4008 or CP012938_1_536 | -
rxn05338_c0: (3R)-3-Hydroxydecanoyl-[acyl-carrier-protein]:NADP+ oxidoreductase | H+ + NADPH + 3-oxodecanoyl-acp → NADP + (R)-3-Hydroxydecanoyl-[acyl-carrier protein] | cytosol | 2.3.1.85, 2.3.1.86 | CP012938_1_2779 or CP012938_1_3602 or CP012938_1_3805 or CP012938_1_3838 or CP012938_1_4009 | -
rxn05333_c0: (3R)-3-Hydroxybutanoyl-[acyl-carrier-protein] hydro-lyase | (R)-3-Hydroxydecanoyl-[acyl-carrier protein] ⇌ H2O + (2E)-Decenoyl-[acp] | cytosol | 2.3.1.85, 2.3.1.86 | CP012938_1_2779 or CP012938_1_3602 or CP012938_1_3805 or CP012938_1_4413 | -
rxn05356_c0: Decanoyl-[acyl-carrier protein]:malonyl-CoA C-acyltransferase(decarboxylating, oxoacyl- and enoyl-reducing and thioester-hydrolysing) | H+ + NADPH + (2E)-Decenoyl-[acp] → NADP + Decanoyl-ACP | cytosol | 2.3.1.85, 2.3.1.86 | CP012938_1_1616 or CP012938_1_2779 or CP012938_1_3602 or CP012938_1_3805 | -
rxn05348_c0: Decanoyl-[acyl-carrier protein]:malonyl-[acyl-carrier-protein] C-acyltransferase (decarboxylating) | H+ + Decanoyl-ACP + Malonyl-acyl-carrierprotein- → CO2 + 3-oxododecanoyl-acp + ACP | cytosol | 2.3.1.85, 2.3.1.86 | CP012938_1_2779 or CP012938_1_3429 or CP012938_1_3602 or CP012938_1_3805 or CP012938_1_3885 or CP012938_1_4000 or CP012938_1_4008 or CP012938_1_536 | -
rxn05340_c0: (3R)-3-Hydroxydodecanoyl-[acyl-carrier-protein]:NADP+ oxidoreductase | NADP + D-3-Hydroxydodecanoyl-[acp] ⇌ H+ + NADPH + 3-oxododecanoyl-acp | cytosol | 2.3.1.85, 2.3.1.86 | CP012938_1_2779 or CP012938_1_3602 or CP012938_1_3805 or CP012938_1_3838 or CP012938_1_4009 | -
rxn08433_c0: fatty-acyl-ACP hydrolase | H2O + Decanoyl-ACP → H+ + ACP + Decanoate | cytosol | 3.1.2.14 | - | -
rxn09453_c0: fatty-acid--CoA ligase (decanoate), peroxisomal | ATP + CoA + Decanoate → H+ + AMP + PPi + Decanoyl-CoA | cytosol | 6.2.1.2, 6.2.1.3 | CP012938_1_2187 or CP012938_1_2779 or CP012938_1_3602 or CP012938_1_3805 | -
rxn08438_c0: fatty-acyl-ACP hydrolase | H2O + Octanoyl-ACP → H+ + ACP + octanoate | cytosol | 3.1.2.14 | - | -
rxn09444_c0: octanoyl-CoA ligase | ATP + CoA + octanoate → H+ + AMP + PPi + Octanoyl-CoA | cytosol | 6.2.1.2, 6.2.1.3 | CP012938_1_2187 or CP012938_1_2779 or CP012938_1_3602 or CP012938_1_3805 | -
rxn05335_c0: (3R)-3-Hydroxypalmitoyl-[acyl-carrier-protein] hydro-lyase | HMA ⇌ H2O + (2E)-Tetradecenoyl-[acp] | cytosol | 2.3.1.85, 2.3.1.86 | CP012938_1_2779 or CP012938_1_3602 or CP012938_1_3805 or CP012938_1_4413 | -
rxn05351_c0: Tetradecanoyl-[acyl-carrier protein]:malonyl-CoA C-acyltransferase(decarboxylating, oxoacyl- and enoyl-reducing and thioester-hydrolysing) | H+ + NADPH + (2E)-Tetradecenoyl-[acp] → NADP + Myristoyl-ACP | cytosol | 2.3.1.85, 2.3.1.86 | CP012938_1_1616 or CP012938_1_2779 or CP012938_1_3602 or CP012938_1_3805 | -
rxn05344_c0: Tetradecanoyl-[acyl-carrier protein]:malonyl-[acyl-carrier-protein] C-acyltransferase (decarboxylating) | H+ + Myristoyl-ACP + Malonyl-acyl-carrierprotein- → CO2 + 3-oxohexadecanoyl-acp + ACP | cytosol | 2.3.1.85, 2.3.1.86 | CP012938_1_2779 or CP012938_1_3429 or CP012938_1_3602 or CP012938_1_3805 or CP012938_1_3885 or CP012938_1_4000 or CP012938_1_4008 or CP012938_1_536 | -
rxn05336_c0: (3R)-3-Hydroxypalmitoyl-[acyl-carrier-protein]:NADP+ oxidoreductase | NADP + R-3-hydroxypalmitoyl-acyl-carrierprotein- ⇌ H+ + NADPH + 3-oxohexadecanoyl-acp | cytosol | 2.3.1.85, 2.3.1.86 | CP012938_1_2779 or CP012938_1_3602 or CP012938_1_3805 or CP012938_1_3838 or CP012938_1_4009 | -
rxn08434_c0: fatty-acyl-ACP hydrolase | H2O + Myristoyl-ACP → H+ + ACP + Myristic acid | cytosol | 3.1.2.14 | - | -
rxn05736_c0: acyl-coenzyme A ligase | ATP + CoA + Myristic acid → H+ + AMP + PPi + Myristoyl-CoA | cytosol | 6.2.1.2, 6.2.1.3 | CP012938_1_2187 or CP012938_1_2779 or CP012938_1_3602 or CP012938_1_3805 | -
rxn05339_c0: (3R)-3-Hydroxybutanoyl-[acyl-carrier protein]:NADP+ oxidoreductase | NADP + (R)-3-Hydroxybutanoyl-[acyl-carrier protein] ⇌ H+ + NADPH + Acetoacetyl-ACP | cytosol | 2.3.1.85, 2.3.1.86 | CP012938_1_2779 or CP012938_1_3602 or CP012938_1_3805 or CP012938_1_3838 or CP012938_1_4009 | -
rxn05342_c0: (3R)-3-Hydroxytetradecanoyl-[acyl-carrier-protein]:NADP+ oxidoreductase | NADP + HMA ⇌ H+ + NADPH + 3-oxotetradecanoyl-acp | cytosol | 2.3.1.85, 2.3.1.86 | CP012938_1_2779 or CP012938_1_3602 or CP012938_1_3805 or CP012938_1_3838 or CP012938_1_4009 | -
rxn05347_c0: Acyl-[acyl-carrier-protein]:malonyl-[acyl-carrier-protein] C-acyltransferase (decarboxylating) | H+ + Malonyl-acyl-carrierprotein- + Acetyl-ACP → CO2 + Acetoacetyl-ACP + ACP | cytosol | 2.3.1.85, 2.3.1.86 | CP012938_1_2779 or CP012938_1_3429 or CP012938_1_3602 or CP012938_1_3805 or CP012938_1_3885 or CP012938_1_4000 or CP012938_1_4008 or CP012938_1_536 | -
rxn05355_c0: Dodecanoyl-[acyl-carrier protein]: malonyl-CoA C-acyltransferase(decarboxylating, oxoacyl- and enoyl-reducing and thioester-hydrolysing) | H+ + NADPH + (2E)-Dodecenoyl-[acp] → NADP + Dodecanoyl-ACP | cytosol | 2.3.1.85, 2.3.1.86 | CP012938_1_1616 or CP012938_1_2779 or CP012938_1_3602 or CP012938_1_3805 | -
rxn05345_c0: dodecanoyl-[acyl-carrier-protein]:malonyl-[acyl-carrier-protein] C-acyltransferase (decarboxylating) | H+ + Dodecanoyl-ACP + Malonyl-acyl-carrierprotein- → CO2 + 3-oxotetradecanoyl-acp + ACP | cytosol | 2.3.1.85, 2.3.1.86 | CP012938_1_2779 or CP012938_1_3429 or CP012938_1_3602 or CP012938_1_3805 or CP012938_1_3885 or CP012938_1_4000 or CP012938_1_4008 or CP012938_1_536 | -
rxn06556_c0: Dodecanoyl-[acyl-carrier-protein] hydrolase | H2O + Dodecanoyl-ACP → H+ + ACP + ddca | cytosol | 3.1.2.21 | CP012938_1_2614 or CP012938_1_521 | -
rxn09452_c0: acyl-coenzyme A ligase | ATP + CoA + ddca → H+ + AMP + PPi + Lauroyl-CoA | cytosol | 6.2.1.2, 6.2.1.3 | CP012938_1_2187 or CP012938_1_2779 or CP012938_1_3602 or CP012938_1_3805 | -
rxn05360_c0: 4-methyl-3-oxo-hexanoyl-ACP:NADP+ oxidoreductase | H+ + NADPH + 4-methyl-3-oxo-hexanoyl-ACP ⇌ NADP + 4-methyl-3-hydroxy-hexanoyl-ACP | cytosol | 1.1.1.100 | CP012938_1_3838 or CP012938_1_4009 | -
rxn05364_c0: 6-methyl-3-oxo-octanoyl-ACP:NADP+ oxidoreductase | H+ + NADPH + 6-methyl-3-oxo-octanoyl-ACP ⇌ NADP + 6-methyl-3-hydroxy-octanoyl-ACP | cytosol | 1.1.1.100 | CP012938_1_3838 or CP012938_1_4009 | -
rxn05368_c0: 8-methyl-3-oxo-decanoyl-ACP:NADP+ oxidoreductase | H+ + NADPH + 8-methyl-3-oxo-decanoyl-ACP ⇌ NADP + 8-methyl-3-hydroxy-decanoyl-ACP | cytosol | 1.1.1.100 | CP012938_1_3838 or CP012938_1_4009 | -
rxn05372_c0: 10-methyl-3-oxo-dodecanoyl-ACP:NADP+ oxidoreductase | H+ + NADPH + 10-methyl-3-oxo-dodecanoyl-ACP ⇌ NADP + 10-methyl-3-hydroxy-dodecanoyl-ACP | cytosol | 1.1.1.100 | CP012938_1_3838 or CP012938_1_4009 | -
rxn05376_c0: 12-methyl-3-oxo-tetra-decanoyl-ACP:NADP+ oxidoreductase | H+ + NADPH + 12-methyl-3-oxo-tetra-decanoyl-ACP ⇌ NADP + 12-methyl-3-hydroxy-tetra-decanoyl-ACP | cytosol | 1.1.1.100 | CP012938_1_3838 or CP012938_1_4009 | -
rxn05380_c0: 14-methyl-3-oxo-hexa-decanoyl-ACP:NADP+ oxidoreductase | H+ + NADPH + 14-methyl-3-oxo-hexa-decanoyl-ACP ⇌ NADP + 14-methyl-3-hydroxy-hexa-decanoyl-ACP | cytosol | 1.1.1.100 | CP012938_1_3838 or CP012938_1_4009 | -
rxn05385_c0: 5-methyl-3-oxo-hexanoyl-ACP:NADP+ oxidoreductase | H+ + NADPH + 5-methyl-3-oxo-hexanoyl-ACP ⇌ NADP + 5-methyl-3-hydroxy-hexanoyl-ACP | cytosol | 1.1.1.100 | CP012938_1_3838 or CP012938_1_4009 | -
rxn05389_c0: 7-methyl-3-oxo-octanoyl-ACP:NADP+ oxidoreductase | H+ + NADPH + 7-methyl-3-oxo-octanoyl-ACP ⇌ NADP + 7-methyl-3-hydroxy-octanoyl-ACP | cytosol | 1.1.1.100 | CP012938_1_3838 or CP012938_1_4009 | -
rxn05393_c0: 9-methyl-3-oxo-decanoyl-ACP:NADP+ oxidoreductase | H+ + NADPH + 9-methyl-3-oxo-decanoyl-ACP ⇌ NADP + 9-methyl-3-hydroxy-decanoyl-ACP | cytosol | 1.1.1.100 | CP012938_1_3838 or CP012938_1_4009 | -
rxn05397_c0: 11-methyl-3-oxo-dodecanoyl-ACP:NADP+ oxidoreductase | H+ + NADPH + 11-methyl-3-oxo-dodecanoyl-ACP ⇌ NADP + 11-methyl-3-hydroxy-dodecanoyl-ACP | cytosol | 1.1.1.100 | CP012938_1_3838 or CP012938_1_4009 | -
rxn05401_c0: 13-methyl-3-oxo-tetra-decanoyl-ACP:NADP+ oxidoreductase | H+ + NADPH + 13-methyl-3-oxo-tetra-decanoyl-ACP ⇌ NADP + 13-methyl-3-hydroxy-tetra-decanoyl-ACP | cytosol | 1.1.1.100 | CP012938_1_3838 or CP012938_1_4009 | -
rxn05405_c0: 15-methyl-3-oxo-hexa-decanoyl-ACP:NADP+ oxidoreductase | H+ + NADPH + 15-methyl-3-oxo-hexa-decanoyl-ACP ⇌ NADP + 15-methyl-3-hydroxy-hexa-decanoyl-ACP | cytosol | 1.1.1.100 | CP012938_1_3838 or CP012938_1_4009 | -
rxn05410_c0: 4-methyl-3-oxo-pentanoyl-ACP:NADP+ oxidoreductase | H+ + NADPH + 4-methyl-3-oxo-pentanoyl-ACP ⇌ NADP + 4-methyl-3-hydroxy-pentanoyl-ACP | cytosol | 1.1.1.100 | CP012938_1_3838 or CP012938_1_4009 | -
rxn05414_c0: 6-methyl-3-oxo-heptanoyl-ACP:NADP+ oxidoreductase | H+ + NADPH + 6-methyl-3-oxo-heptanoyl-ACP ⇌ NADP + 6-methyl-3-hydroxy-heptanoyl-ACP | cytosol | 1.1.1.100 | CP012938_1_3838 or CP012938_1_4009 | -
rxn05418_c0: 8-methyl-3-oxo-nonanoyl-ACP:NADP+ oxidoreductase | H+ + NADPH + 8-methyl-3-oxo-nonanoyl-ACP ⇌ NADP + 8-methyl-3-hydroxy-nonanoyl-ACP | cytosol | 1.1.1.100 | CP012938_1_3838 or CP012938_1_4009 | -
rxn05422_c0: 10-methyl-3-oxo-undecanoyl-ACP:NADP+ oxidoreductase | H+ + NADPH + 10-methyl-3-oxo-undecanoyl-ACP ⇌ NADP + 10-methyl-3-hydroxy-undecanoyl-ACP | cytosol | 1.1.1.100 | CP012938_1_3838 or CP012938_1_4009 | -
rxn05426_c0: 12-methyl-3-oxo-tridecanoyl-ACP:NADP+ oxidoreductase | H+ + NADPH + 12-methyl-3-oxo-tridecanoyl-ACP ⇌ NADP + 12-methyl-3-hydroxy-tridecanoyl-ACP | cytosol | 1.1.1.100 | CP012938_1_3838 or CP012938_1_4009 | -
rxn05430_c0: 14-methyl-3-oxo-pentadecanoyl-ACP:NADP+ oxidoreductase | H+ + NADPH + 14-methyl-3-oxo-pentadecanoyl-ACP ⇌ NADP + 14-methyl-3-hydroxy-pentadecanoyl-ACP | cytosol | 1.1.1.100 | CP012938_1_3838 or CP012938_1_4009 | -
rxn05461_c0: 3-Hydroxyoctodecanoyl-ACP:NADP+ oxidoreductase | H+ + NADPH + 3-Oxooctodecanoyl-ACP ⇌ NADP + 3-Hydroxyoctodecanoyl-ACP | cytosol | 1.1.1.100 | CP012938_1_3838 or CP012938_1_4009 | -
rxn05995_c0: Acyl-[acyl-carrier protein]:NADP+ oxidoreductase (A-specific) | H+ + NADPH + trans-2,3-Dehydroacyl-[acyl-carrier protein] → NADP + Acyl-[acyl-carrier protein] | cytosol | 1.3.1.10, 1.3.1.104, 1.3.1.39 | CP012938_1_1616 | -
rxn06698_c0: (3R)-3-Hydroxypalmitoyl-[acyl-carrier protein] hydro-lyase | R-3-hydroxypalmitoyl-acyl-carrierprotein- ⇌ H2O + 2-Hexadecenoyl-[acyl-carrier protein] | cytosol | 4.2.1.59 | CP012938_1_4413 | -
rxn07997_c0: 3-oxoacyl-[acyl-carrier-protein] synthase (n-C12:1) | H+ + Malonyl-acyl-carrierprotein- + cis-dec-3-enoyl-[acyl-carrier protein] → CO2 + ACP + 3-oxo-cis-dodec-5-enoyl-[acyl-carrier protein] | cytosol | 2.3.1.179, 2.3.1.41 | CP012938_1_3429 or CP012938_1_4000 or CP012938_1_4008 | -
rxn07987_c0: 3-oxoacyl-[acyl-carrier-protein] reductase (n-C12:1) | H+ + NADPH + 3-oxo-cis-dodec-5-enoyl-[acyl-carrier protein] ⇌ NADP + (R)-3-hydroxy-cis-dodec-5-enoyl-[acyl-carrier protein] | cytosol | 1.1.1.100 | CP012938_1_3838 or CP012938_1_4009 | -
rxn07976_c0: 3-hydroxyacyl-[acyl-carrier-protein] dehydratase (n-C12:1) | (R)-3-hydroxy-cis-dodec-5-enoyl-[acyl-carrier protein] → H2O + trans-3-cis-5-dodecenoyl-[acyl-carrier protein] | cytosol | 4.2.1.59 | CP012938_1_4413 | -
rxn08387_c0: enoyl-[acyl-carrier-protein] reductase (NADPH) (n-C12:1) | H+ + NADPH + trans-3-cis-5-dodecenoyl-[acyl-carrier protein] ⇌ NADP + cis-dodec-5-enoyl-[acyl-carrier protein] | cytosol | 1.3.1.10, 1.3.1.104, 1.3.1.39 | CP012938_1_1616 | -
rxn07998_c0: 3-oxoacyl-[acyl-carrier-protein] synthase (n-C14:1) | H+ + Malonyl-acyl-carrierprotein- + cis-dodec-5-enoyl-[acyl-carrier protein] → CO2 + ACP + 3-oxo-cis-myristol-7-eoyl-[acyl-carrier protein] | cytosol | 2.3.1.179, 2.3.1.41 | CP012938_1_3429 or CP012938_1_4000 or CP012938_1_4008 | -
rxn07989_c0: 3-oxoacyl-[acyl-carrier-protein] reductase (n-C14:1) | H+ + NADPH + 3-oxo-cis-myristol-7-eoyl-[acyl-carrier protein] ⇌ NADP + (R)-3-hydroxy-cis-myristol-7-eoyl-[acyl-carrier protein] | cytosol | 1.1.1.100 | CP012938_1_3838 or CP012938_1_4009 | -
rxn07977_c0: 3-hydroxyacyl-[acyl-carrier-protein] dehydratase (n-C14:1) | (R)-3-hydroxy-cis-myristol-7-eoyl-[acyl-carrier protein] → H2O + trans-3-cis-7-myristoleoyl-[acyl-carrier protein] | cytosol | 4.2.1.59 | CP012938_1_4413 | -
rxn08391_c0: enoyl-[acyl-carrier-protein] reductase (NADPH) (n-C14:1) | H+ + NADPH + trans-3-cis-7-myristoleoyl-[acyl-carrier protein] ⇌ NADP + Tetradecenoyl-ACP | cytosol | 1.3.1.10, 1.3.1.104, 1.3.1.39 | CP012938_1_1616 | -
rxn08000_c0: 3-oxoacyl-[acyl-carrier-protein] synthase (n-C16:1) | H+ + Malonyl-acyl-carrierprotein- + Tetradecenoyl-ACP → CO2 + ACP + 3-oxo-cis-palm-9-eoyl-[acyl-carrier protein] | cytosol | 2.3.1.179, 2.3.1.41 | CP012938_1_3429 or CP012938_1_4000 or CP012938_1_4008 | -
rxn07991_c0: 3-oxoacyl-[acyl-carrier-protein] reductase (n-C16:1) | H+ + NADPH + 3-oxo-cis-palm-9-eoyl-[acyl-carrier protein] ⇌ NADP + (R)-3-hydroxy-cis-palm-9-eoyl-[acyl-carrier protein] | cytosol | 1.1.1.100 | CP012938_1_3838 or CP012938_1_4009 | -
rxn07978_c0: 3-hydroxyacyl-[acyl-carrier-protein] dehydratase (n-C16:1) | (R)-3-hydroxy-cis-palm-9-eoyl-[acyl-carrier protein] → H2O + trans-3-cis-9-palmitoleoyl-[acyl-carrier protein] | cytosol | 4.2.1.59 | CP012938_1_4413 | -
rxn08395_c0: enoyl-[acyl-carrier-protein] reductase (NADPH) (n-C16:1) | H+ + NADPH + trans-3-cis-9-palmitoleoyl-[acyl-carrier protein] ⇌ NADP + Hexadecenoyl-ACP | cytosol | 1.3.1.10, 1.3.1.104, 1.3.1.39 | CP012938_1_1616 | -
rxn08002_c0: 3-oxoacyl-[acyl-carrier-protein] synthase (n-C18:1) | H+ + Malonyl-acyl-carrierprotein- + Hexadecenoyl-ACP → CO2 + ACP + 3-oxo-cis-vacc-11-enoyl-[acyl-carrier protein] | cytosol | 2.3.1.179, 2.3.1.41 | CP012938_1_3429 or CP012938_1_4000 or CP012938_1_4008 | -
rxn07993_c0: 3-oxoacyl-[acyl-carrier-protein] reductase (n-C18:1) | H+ + NADPH + 3-oxo-cis-vacc-11-enoyl-[acyl-carrier protein] ⇌ NADP + (R)-3-hydroxy-cis-vacc-11-enoyl-[acyl-carrier protein] | cytosol | 1.1.1.100 | CP012938_1_3838 or CP012938_1_4009 | -
rxn07980_c0: 3-hydroxyacyl-[acyl-carrier-protein] dehydratase (n-C18:1) | (R)-3-hydroxy-cis-vacc-11-enoyl-[acyl-carrier protein] → H2O + trans-3-cis-11-vacceoyl-[acyl-carrier protein] | cytosol | 4.2.1.59 | CP012938_1_4413 | -
rxn08399_c0: enoyl-[acyl-carrier-protein] reductase (NADPH) (n-C18:1) | H+ + NADPH + trans-3-cis-11-vacceoyl-[acyl-carrier protein] ⇌ NADP + Octadecenoyl-ACP | cytosol | 1.3.1.10, 1.3.1.104, 1.3.1.39 | CP012938_1_1616 | -
rxn08448_c0: fatty-acid-CoA ligase (decanoate transport via vectoral Co-A coupling) | ATP [cytosol] + CoA [cytosol] + H+ [extracellular space] + Decanoate [extracellular space] → 2 H+ [cytosol] + AMP [cytosol] + PPi [cytosol] + Decanoyl-CoA [cytosol] | several | 6.2.1.2, 6.2.1.3 | CP012938_1_2187 or CP012938_1_2779 or CP012938_1_3602 or CP012938_1_3805 | -
rxn08449_c0: fatty-acid-CoA ligase (dodecanoate transport via vectoral Co-A coupling) | ATP [cytosol] + CoA [cytosol] + H+ [extracellular space] + ddca [extracellular space] → 2 H+ [cytosol] + AMP [cytosol] + PPi [cytosol] + Lauroyl-CoA [cytosol] | several | 6.2.1.2, 6.2.1.3 | CP012938_1_2187 or CP012938_1_2779 or CP012938_1_3602 or CP012938_1_3805 | -
rxn08450_c0: fatty-acid-CoA ligase (tetradecanoate transport via vectoral Co-A coupling) | ATP [cytosol] + CoA [cytosol] + H+ [extracellular space] + Myristic acid [extracellular space] → 2 H+ [cytosol] + AMP [cytosol] + PPi [cytosol] + Myristoyl-CoA [cytosol] | several | 6.2.1.2, 6.2.1.3 | CP012938_1_2187 or CP012938_1_2779 or CP012938_1_3602 or CP012938_1_3805 | -
rxn08451_c0: fatty-acid-CoA ligase (tetradecenoate transport via vectoral Co-A coupling) | ATP [cytosol] + CoA [cytosol] + H+ [extracellular space] + tetradecenoate [extracellular space] → H+ [cytosol] + AMP [cytosol] + PPi [cytosol] + Tetradecenoyl-CoA [cytosol] | several | 6.2.1.2, 6.2.1.3 | CP012938_1_2187 or CP012938_1_2779 or CP012938_1_3602 or CP012938_1_3805 | -
rxn08452_c0: fatty-acid-CoA ligase (hexadecanoate transport via vectoral Co-A coupling) | ATP [cytosol] + CoA [cytosol] + H+ [extracellular space] + Palmitate [extracellular space] → 2 H+ [cytosol] + AMP [cytosol] + PPi [cytosol] + Palmitoyl-CoA [cytosol] | several | 6.2.1.2, 6.2.1.3 | CP012938_1_2187 or CP012938_1_2779 or CP012938_1_3602 or CP012938_1_3805 | -
rxn08453_c0: fatty-acid-CoA ligase (hexadecenoate transport via vectoral Co-A coupling) | ATP [cytosol] + CoA [cytosol] + H+ [extracellular space] + hexadecenoate [extracellular space] → H+ [cytosol] + AMP [cytosol] + PPi [cytosol] + Hexadecenoyl-CoA [cytosol] | several | 6.2.1.2, 6.2.1.3 | CP012938_1_2187 or CP012938_1_2779 or CP012938_1_3602 or CP012938_1_3805 | -
rxn08454_c0: fatty-acid-CoA ligase (octadecanoate transport via vectoral Co-A coupling) | ATP [cytosol] + CoA [cytosol] + H+ [extracellular space] + ocdca [extracellular space] → 2 H+ [cytosol] + AMP [cytosol] + PPi [cytosol] + strcoa [cytosol] | several | 6.2.1.2, 6.2.1.3 | CP012938_1_2187 or CP012938_1_2779 or CP012938_1_3602 or CP012938_1_3805 | -
rxn08455_c0: fatty-acid-CoA ligase (octadecenoate transport via vectoral Co-A coupling) | ATP [cytosol] + CoA [cytosol] + H+ [extracellular space] + octadecenoate [extracellular space] → H+ [cytosol] + AMP [cytosol] + PPi [cytosol] + Octadecenoyl-CoA [cytosol] | several | 6.2.1.2, 6.2.1.3 | CP012938_1_2187 or CP012938_1_2779 or CP012938_1_3602 or CP012938_1_3805 | -
rxn08456_c0: fatty-acid-CoA ligase (hexanoate transport via vectoral Co-A coupling) | ATP [cytosol] + CoA [cytosol] + H+ [extracellular space] + Hexanoate [extracellular space] → 2 H+ [cytosol] + AMP [cytosol] + PPi [cytosol] + Hexanoyl-CoA [cytosol] | several | 6.2.1.2, 6.2.1.3 | CP012938_1_2187 or CP012938_1_2779 or CP012938_1_3602 or CP012938_1_3805 | -
rxn08457_c0: fatty-acid-CoA ligase (octanoate transport via vectoral Co-A coupling) | ATP [cytosol] + CoA [cytosol] + H+ [extracellular space] + octanoate [extracellular space] → 2 H+ [cytosol] + AMP [cytosol] + PPi [cytosol] + Octanoyl-CoA [cytosol] | several | 6.2.1.2, 6.2.1.3 | CP012938_1_2187 or CP012938_1_2779 or CP012938_1_3602 or CP012938_1_3805 | -
rxn09447_c0: fatty-acid--CoA ligase (octadecynoate) | ATP + CoA + octadecynoate → AMP + PPi + Octadecynoyl-CoA | cytosol | 6.2.1.2, 6.2.1.3 | CP012938_1_2187 or CP012938_1_2779 or CP012938_1_3602 or CP012938_1_3805 | -
rxn09456_c0: fatty-acyl-ACP hydrolase | H2O + Octadecanoyl-ACP → H+ + ACP + ocdca | cytosol | 3.1.2.14 | - | -
rxn09449_c0: acyl-coenzyme A ligase | ATP + CoA + ocdca → H+ + AMP + PPi + strcoa | cytosol | 6.2.1.2, 6.2.1.3 | CP012938_1_2187 or CP012938_1_2779 or CP012938_1_3602 or CP012938_1_3805 | -
rxn10019_c0: fatty-acid--CoA ligase (Iso-C16:1) | ATP + CoA + Fatty acid (Iso-C16:1) ⇌ H+ + AMP + PPi + Iso-C16:1 CoA | cytosol | 6.2.1.2, 6.2.1.3 | CP012938_1_2187 or CP012938_1_2779 or CP012938_1_3602 or CP012938_1_3805 | -
rxn10020_c0: fatty-acid--CoA ligase (anteiso-C17:1) | ATP + CoA + Fatty acid (Anteiso-C17:1) ⇌ H+ + AMP + PPi + Anteiso-C17:1 CoA | cytosol | 6.2.1.2, 6.2.1.3 | CP012938_1_2187 or CP012938_1_2779 or CP012938_1_3602 or CP012938_1_3805 | -
rxn10021_c0: fatty-acid--CoA ligase (Iso-C17:1) | ATP + CoA + Fatty acid (Iso-C17:1) ⇌ H+ + AMP + PPi + Iso-C17:1 CoA | cytosol | 6.2.1.2, 6.2.1.3 | CP012938_1_2187 or CP012938_1_2779 or CP012938_1_3602 or CP012938_1_3805 | -
rxn10404_c0: fatty-acid--CoA ligase (Iso-C14:0) | ATP + CoA + fa1 → AMP + PPi + Iso-C14:0 CoA | cytosol | 6.2.1.2, 6.2.1.3 | CP012938_1_2187 or CP012938_1_2779 or CP012938_1_3602 or CP012938_1_3805 | -
rxn10405_c0: fatty-acid--CoA ligase (anteiso-C15:0) | ATP + CoA + fa4 → AMP + PPi + Anteiso-C15:0 CoA | cytosol | 6.2.1.2, 6.2.1.3 | CP012938_1_2187 or CP012938_1_2779 or CP012938_1_3602 or CP012938_1_3805 | -
rxn10406_c0: fatty-acid--CoA ligase (Iso-C15:0) | ATP + CoA + fa3 → AMP + PPi + Iso-C15:0 CoA | cytosol | 6.2.1.2, 6.2.1.3 | CP012938_1_2187 or CP012938_1_2779 or CP012938_1_3602 or CP012938_1_3805 | -
rxn10407_c0: fatty-acid--CoA ligase (Iso-C16:0) | ATP + CoA + fa6 → AMP + PPi + Iso-C16:0 CoA | cytosol | 6.2.1.2, 6.2.1.3 | CP012938_1_2187 or CP012938_1_2779 or CP012938_1_3602 or CP012938_1_3805 | -
rxn10409_c0: fatty-acid--CoA ligase (Iso-C17:0) | ATP + CoA + fa11 → AMP + PPi + Iso-C17:0 CoA | cytosol | 6.2.1.2, 6.2.1.3 | CP012938_1_2187 or CP012938_1_2779 or CP012938_1_3602 or CP012938_1_3805 | -
rxn12282_c0: acyl coa transferase (c18:1(c9)) | ATP + CoA + Oleate → H+ + AMP + PPi + cis-octadec-9-enoyl-coa | cytosol | 6.2.1.2, 6.2.1.3 | CP012938_1_2187 or CP012938_1_2779 or CP012938_1_3602 or CP012938_1_3805 | -
rxn13667_c0: b-ketoacyl synthetase (Iso-C14:0) | 12 H+ + 8 NADPH + 4 Malonyl-acyl-carrierprotein- + Iso-C6:0 ACP → 4 CO2 + 4 H2O + 8 NADP + 4 ACP + Iso-C14:0 ACP | cytosol | 2.3.1.179, 2.3.1.41 | CP012938_1_3429 or CP012938_1_4000 or CP012938_1_4008 | -
rxn13668_c0: b-ketoacyl synthetase (Iso-C15:0) | 12 H+ + 8 NADPH + 4 Malonyl-acyl-carrierprotein- + Iso-C7:0 ACP → 4 CO2 + 4 H2O + 8 NADP + 4 ACP + iso-C15:0 ACP | cytosol | 2.3.1.179, 2.3.1.41 | CP012938_1_3429 or CP012938_1_4000 or CP012938_1_4008 | -
rxn13669_c0: b-ketoacyl synthetase (C15:0) | 15 H+ + 10 NADPH + 5 Malonyl-acyl-carrierprotein- + Fatty Acid (n-C5:0 ACP) → 5 CO2 + 5 H2O + 10 NADP + 5 ACP + pentadecanoyl-ACP (n-C15:0ACP) | cytosol | 2.3.1.179, 2.3.1.41 | CP012938_1_3429 or CP012938_1_4000 or CP012938_1_4008 | -
rxn13671_c0: b-ketoacyl synthetase (Iso-C16:0) | 15 H+ + 10 NADPH + 5 Malonyl-acyl-carrierprotein- + Iso-C6:0 ACP → 5 CO2 + 5 H2O + 10 NADP + 5 ACP + Iso-C16:0 ACP | cytosol | 2.3.1.179, 2.3.1.41 | CP012938_1_3429 or CP012938_1_4000 or CP012938_1_4008 | -
rxn13673_c0: b-ketoacyl synthetase (C17:0) | 18 H+ + 12 NADPH + 6 Malonyl-acyl-carrierprotein- + Fatty Acid (n-C5:0 ACP) → 6 CO2 + 6 H2O + 12 NADP + 6 ACP + heptadecanoyl-ACP (n-C17:0ACP) | cytosol | 2.3.1.179, 2.3.1.41 | CP012938_1_3429 or CP012938_1_4000 or CP012938_1_4008 | -
rxn34724_c0: RXN-9548 | H2O + Stearoyl-[acyl-carrier protein] → H+ + ACP + ocdca | cytosol | 3.1.2.14 | - | -

Genes: CP012938_1_2187, CP012938_1_2779, CP012938_1_3602, CP012938_1_3805, CP012938_1_4413, CP012938_1_3838, CP012938_1_4009, CP012938_1_3429, CP012938_1_3885, CP012938_1_4000, CP012938_1_4008, CP012938_1_536, CP012938_1_1616, CP012938_1_2614, CP012938_1_521